Fatty Acid Degradation in an organism or community that the file does not name
Subsystem of 2025-01-21-gap-filled-all-independent (C-CoMP-STC/GEM-mit1002), a genome-scale metabolic model of an organism or community that the file does not name. It holds 12 reactions and 9 genes.
The model file names no subsystems; reactions are grouped by the subsystem or pathway that their identifiers have in BiGG, VMH, KEGG or MetaCyc, so a group may be only a fragment of its pathway.

1. Octanoyl-CoA:oxygen 2-oxidoreductase (rxn02679_c0), EC 1.3.3.6, 1.3.99.-, 1.3.99.13, 1.3.99.3
   FAD + H+ + Octanoyl-CoA <-> FADH2 + (2E)-Octenoyl-CoA  (cytosol)
   Genes: (2818_gene and 1683_gene and 2784_gene) or 2137_gene

2. (S)-3-Hydroxybutanoyl-CoA:NAD+ oxidoreductase (rxn01451_c0), EC 1.1.1.35, 1.1.1.211
   NAD + (S)-3-Hydroxybutyryl-CoA <-> NADH + H+ + Acetoacetyl-CoA  (cytosol)
   Genes: (1248_gene and 1681_gene) or (1248_gene and 1681_gene)

3. Acetyl-CoA:acetyl-CoA C-acetyltransferase (rxn00178_c0), EC 2.3.1.9
   2 Acetyl-CoA <-> CoA + Acetoacetyl-CoA  (cytosol)
   Genes: 1607_gene or (1247_gene and 1682_gene) or 1682_gene

4. Lauroyl-CoA:(acceptor) 2,3-oxidoreductase (rxn02720_c0), EC 1.3.3.6, 1.3.99.-, 1.3.99.13, 1.3.99.3
   FAD + H+ + Lauroyl-CoA <-> FADH2 + (2E)-Dodecenoyl-CoA  (cytosol)
   Genes: 2818_gene and 1683_gene and 2784_gene

5. Decanoyl-CoA:(acceptor) 2,3-oxidoreductase (rxn03253_c0), EC 1.3.3.6, 1.3.99.-, 1.3.99.13, 1.3.99.3
   FAD + H+ + Decanoyl-CoA <-> FADH2 + (2E)-Decenoyl-CoA  (cytosol)
   Genes: (2818_gene and 1683_gene and 2784_gene) or 2137_gene

6. Glutaryl-CoA:(acceptor) 2,3-oxidoreductase (decarboxylating) (rxn01802_c0), EC 1.3.99.7
   FAD + H+ + Glutaryl-CoA -> CO2 + Crotonyl-CoA + FADH2  (cytosol)
   Genes: 2818_gene and 1683_gene and 2784_gene

7. Butanoyl-CoA:oxygen 2-oxidoreductase (rxn00872_c0), EC 1.3.3.6, 1.3.8.1, 1.3.99.3, 1.3.99.2, 1.3.99.-
   Crotonyl-CoA + FADH2 -> FAD + H+ + Butyryl-CoA  (cytosol)
   Genes: 2818_gene and 1683_gene and 2784_gene

8. Tetradecanoyl-CoA:(acceptor) 2,3-oxidoreductase (rxn02803_c0), EC 1.3.3.6, 1.3.99.-, 1.3.99.13, 1.3.99.3
   FAD + H+ + Myristoyl-CoA <-> FADH2 + (2E)-Tetradecenoyl-CoA  (cytosol)
   Genes: (2818_gene and 1683_gene and 2784_gene) or 2137_gene

9. (S)-3-Hydroxybutanoyl-CoA 3-epimerase (rxn02345_c0), EC 5.1.2.3
   (S)-3-Hydroxybutyryl-CoA <-> (R)-3-Hydroxybutanoyl-CoA  (cytosol)
   Genes: 1248_gene and 1681_gene

10. Palmitoyl-CoA:oxygen 2-oxidoreductase (rxn00946_c0), EC 1.3.3.6, 1.3.99.13, 1.3.8.9, 1.3.99.3, 1.3.99.-
   FAD + H+ + Palmitoyl-CoA <-> FADH2 + (2E)-Hexadecenoyl-CoA  (cytosol)
   Genes: (2818_gene and 1683_gene and 2784_gene) or 2137_gene

11. Hexanoyl-CoA:(acceptor) 2,3-oxidoreductase (rxn03251_c0), EC 1.3.3.6, 1.3.99.13, 1.3.8.1, 1.3.99.3, 1.3.99.-
   FAD + H+ + Hexanoyl-CoA <-> FADH2 + (2E)-Hexenoyl-CoA  (cytosol)
   Genes: (2818_gene and 1683_gene and 2784_gene) or 2137_gene

12. (S)-3-Hydroxybutanoyl-CoA hydro-lyase (rxn02167_c0), EC 4.2.1.-, 4.2.1.55, 4.2.1.17
   (S)-3-Hydroxybutyryl-CoA -> H2O + Crotonyl-CoA  (cytosol)
   Genes: 1248_gene and 1681_gene

Genes: 2818_gene, 1683_gene, 2784_gene, 2137_gene, 1248_gene, 1681_gene, 1607_gene, 1247_gene, 1682_gene